# Terpenoid backbone biosynthesis - Limnohabitans sp. TEGF004
KEGG pathway limt00900
Organism: Limnohabitans sp. TEGF004 (Prokaryotes > Bacteria > Betaproteobacteria > Limnohabitans)
The steps and any description are KEGG's general ones. This genome's genes are matched to them by orthology.
Only part of this genome's gene assignments is listed here.
Class: Metabolism > Metabolism of terpenoids and polyketides

## C5 isoprenoid biosynthesis, non-mevalonate pathway (module M00096, partly present)
(1) D-Glyceraldehyde 3-phosphate + Pyruvate <=> 1-Deoxy-D-xylulose 5-phosphate. Pyruvate + D-Glyceraldehyde 3-phosphate <=> 1-Deoxy-D-xylulose 5-phosphate + CO2 (R05636, EC 2.2.1.7). Catalysed by 1-deoxy-D-xylulose-5-phosphate synthase: dxs (LTEGF4_17670).
(2) 1-Deoxy-D-xylulose 5-phosphate => 2-C-Methyl-D-erythritol 4-phosphate. 2-C-Methyl-D-erythritol 4-phosphate + NADP+ <=> 1-Deoxy-D-xylulose 5-phosphate + NADPH + H+ (R05688, EC 1.1.1.267). Catalysed by 1-deoxy-D-xylulose-5-phosphate reductoisomerase: dxr (LTEGF4_10150).
(3) 2-C-Methyl-D-erythritol 4-phosphate => 4-(Cytidine 5'-diphospho)-2-C-methyl-D-erythritol. Reaction R05633.
(4) 4-(Cytidine 5'-diphospho)-2-C-methyl-D-erythritol => 2-Phospho-4-(cytidine 5'-diphospho)-2-C-methyl-D-erythritol. 4-(Cytidine 5'-diphospho)-2-C-methyl-D-erythritol + ATP <=> 2-Phospho-4-(cytidine 5'-diphospho)-2-C-methyl-D-erythritol + ADP (R05634, EC 2.7.1.148). Catalysed by 4-diphosphocytidyl-2-C-methyl-D-erythritol kinase: ispE (LTEGF4_18880).
(5) 2-Phospho-4-(cytidine 5'-diphospho)-2-C-methyl-D-erythritol => 2-C-Methyl-D-erythritol 2,4-cyclodiphosphate. 2-Phospho-4-(cytidine 5'-diphospho)-2-C-methyl-D-erythritol <=> 2-C-Methyl-D-erythritol 2,4-cyclodiphosphate + CMP (R05637, EC 4.6.1.12). Catalysed by 2-C-methyl-D-erythritol 2,4-cyclodiphosphate synthase: ispF (LTEGF4_10010).
(6) 2-C-Methyl-D-erythritol 2,4-cyclodiphosphate => 1-Hydroxy-2-methyl-2-butenyl 4-diphosphate. 2-C-Methyl-D-erythritol 2,4-cyclodiphosphate + 2 Reduced ferredoxin <=> 1-Hydroxy-2-methyl-2-butenyl 4-diphosphate + H2O + 2 Oxidized ferredoxin (R08689, EC 1.17.7.1). Catalysed by (E)-4-hydroxy-3-methylbut-2-enyl-diphosphate synthase: ispG (LTEGF4_11310). Alternatively: 1-Hydroxy-2-methyl-2-butenyl 4-diphosphate + H2O + Oxidized flavodoxin <=> 2-C-Methyl-D-erythritol 2,4-cyclodiphosphate + Reduced flavodoxin (R10859, EC 1.17.7.3). Catalysed by (E)-4-hydroxy-3-methylbut-2-enyl-diphosphate synthase: ispG.
(7) 1-Hydroxy-2-methyl-2-butenyl 4-diphosphate => Isopentenyl diphosphate. Reaction R05884.
(8) Isopentenyl diphosphate <=> Dimethylallyl diphosphate. Reaction R01123.

## C10-C20 isoprenoid biosynthesis, bacteria (module M00364, partly present)
(1) Dimethylallyl diphosphate + Isopentenyl diphosphate => Geranyl diphosphate. Dimethylallyl diphosphate + Isopentenyl diphosphate <=> Diphosphate + Geranyl diphosphate (R01658, EC 2.5.1.1). Catalysed by farnesyl diphosphate synthase: ispA (LTEGF4_17680).
(2) Geranyl diphosphate + Isopentenyl diphosphate => trans,trans-Farnesyl diphosphate. Geranyl diphosphate + Isopentenyl diphosphate <=> Diphosphate + trans,trans-Farnesyl diphosphate (R02003, EC 2.5.1.10). Catalysed by farnesyl diphosphate synthase: ispA.
(3) trans,trans-Farnesyl diphosphate + Isopentenyl diphosphate => Geranylgeranyl diphosphate. Reaction R02061.

## Further reactions
- trans,trans-Farnesyl diphosphate => di-trans,poly-cis-Undecaprenyl diphosphate. trans,trans-Farnesyl diphosphate + 8 Isopentenyl diphosphate <=> di-trans,poly-cis-Undecaprenyl diphosphate + 8 Diphosphate (R06447, EC 2.5.1.31). Catalysed by undecaprenyl diphosphate synthase: uppS (LTEGF4_02490).
- trans,trans-Farnesyl diphosphate => all-trans-Octaprenyl diphosphate. trans,trans-Farnesyl diphosphate + 5 Isopentenyl diphosphate <=> all-trans-Octaprenyl diphosphate + 5 Diphosphate (R09248, EC 2.5.1.90). Catalysed by octaprenyl-diphosphate synthase: ispB (LTEGF4_21980).
